One subsystem of KBase model GCF_002234495.1, a genome-scale metabolic model of Arenibacter algicola: 5 reactions and 3 genes.
The model file names no subsystems; reactions are grouped by the subsystem or pathway that their identifiers have in BiGG, VMH, KEGG or MetaCyc, so a group may be only a fragment of its pathway.

1. Undecaprenyl-diphosphate phosphohydrolase, EC 3.6.1.27
   H2O + Bactoprenyl diphosphate -> Phosphate + 2 H+ + Undecaprenylphosphate  (cytosol)
   Genes: AREALGSMS7_RS04165

2. UDPMurAc(oyl-L-Ala-D-gamma-Glu-L-Lys-D-Ala-D-Ala):undecaprenyl-phosphate phospho-N-acetylmuramoyl-pentapeptide-transferase, EC 2.7.8.13
   Undecaprenylphosphate + UDPMurAc(oyl-L-Ala-D-gamma-Glu-L-Lys-D-Ala-D-Ala) <-> UMP + MurAc(oyl-L-Ala-D-gamma-Glu-L-Lys-D-Ala-D-Ala)-diphospho- undecaprenol  (cytosol)
   Genes: AREALGSMS7_RS12195

3. UDP-N-acetylmuramoyl-L-alanyl-gamma-D-glutamyl-meso-2,6-diaminopimeloyl-D-alanyl-D-alanine:undecaprenyl-phosphate phospho-N-acetylmuramoyl-pentapeptide-transferase, EC 2.7.8.13
   Undecaprenylphosphate + UDP-N-acetylmuramoyl-L-alanyl-D-glutamyl-6-carboxy-L-lysyl-D-alanyl- D-alanine <-> UMP + Undecaprenyl-diphospho-N-acetylmuramoyl-L-alanyl-D-glutamyl-meso-2-6-diaminopimeloyl-D-alanyl-D-alanine  (cytosol)
   Genes: AREALGSMS7_RS12195

4. UDP-N-acetyl-D-glucosamine:undecaprenyl-diphospho-N-acetylmuramoyl-L-alanyl-gamma-D-glutamyl-meso-2,6-diaminopimeloyl-D-alanyl-D-alanine 4-beta-N-acetylglucosaminlytransferase, EC 2.4.1.227
   UDP-N-acetylglucosamine + Undecaprenyl-diphospho-N-acetylmuramoyl-L-alanyl-D-glutamyl-meso-2-6-diaminopimeloyl-D-alanyl-D-alanine <-> UDP + Undecaprenyl-diphospho-N-acetylmuramoyl--N-acetylglucosamine-L-ala-D-glu-meso-2-6-diaminopimeloyl-D-ala-D-ala  (cytosol)
   Genes: AREALGSMS7_RS12210

5. UDP-N-acetyl-D-glucosamine:N-acetyl-alpha-D-muramyl(oyl-L-Ala-gamma-D-Glu-L-Lys-D-Ala-D-Ala)-diphosphoundecaprenol 4-beta-N-acetylglucosaminlytransferase, EC 2.4.1.227
   UDP-N-acetylglucosamine + MurAc(oyl-L-Ala-D-gamma-Glu-L-Lys-D-Ala-D-Ala)-diphospho- undecaprenol <-> UDP + Undecaprenyl-diphospho-N-acetylmuramoyl-(N-acetylglucosamine)-L-alanyl-gamma-D-glutamyl-L-lysyl-D-alanyl-D-alanine  (cytosol)
   Genes: AREALGSMS7_RS12210

Subsystem: Peptidoglycan biosynthesis